Pathway: Glycerophospholipid metabolism - Corynebacterium pseudotuberculosis 3/99-5
KEGG pathway cpl00564
Organism: Corynebacterium pseudotuberculosis 3/99-5 (Prokaryotes > Bacteria > Actinomycetota > Corynebacterium)
Projected from a reference pathway through KEGG orthologs, so not all of it need apply to this organism.
Class: Metabolism > Lipid metabolism

## Reactions
* Phosphatidate => CDP-diacylglycerol. CTP + Phosphatidate <=> Diphosphate + CDP-diacylglycerol (R01799, EC 2.7.7.41). Catalysed by phosphatidate cytidylyltransferase: cdsA (Cp3995_1342).
* sn-Glycero-3-phosphocholine => sn-Glycerol 3-phosphate + Choline. sn-Glycero-3-phosphocholine + H2O <=> Choline + sn-Glycerol 3-phosphate (R01030, EC 3.1.4.46). Catalysed by glycerophosphoryl diester phosphodiesterase: glpQ (Cp3995_2021), glpQ (Cp3995_2046).
* sn-Glycerol 3-phosphate <=> Glycerone phosphate. sn-Glycerol 3-phosphate + NAD+ <=> Glycerone phosphate + NADH + H+ (R00842, EC 1.1.1.94). Catalysed by glycerol-3-phosphate dehydrogenase (NAD(P)+): gpsA (Cp3995_0928).
* 1-Acyl-sn-glycerol 3-phosphate => Phosphatidate. Phosphatidate + CoA <=> 1-Acyl-sn-glycerol 3-phosphate + Acyl-CoA (R02241, EC 2.3.1.51). Catalysed by 1-acyl-sn-glycerol-3-phosphate acyltransferase: plsC (Cp3995_1454).
* sn-Glycerol 3-phosphate <=> Glycerone phosphate. sn-Glycerol 3-phosphate + NADP+ <=> Glycerone phosphate + NADPH + H+ (R00844, EC 1.1.1.94). Catalysed by glycerol-3-phosphate dehydrogenase (NAD(P)+): gpsA.
* sn-Glycerol 3-phosphate <=> Glycerone phosphate. sn-Glycerol 3-phosphate + FAD <=> Glycerone phosphate + FADH2 (R00848, EC 1.1.5.3). Catalysed by glycerol-3-phosphate dehydrogenase: glpD (Cp3995_1919).
* sn-Glycero-3-phosphoethanolamine => Ethanolamine + sn-Glycerol 3-phosphate. sn-Glycero-3-phosphoethanolamine + H2O <=> Ethanolamine + sn-Glycerol 3-phosphate (R01470, EC 3.1.4.46). Catalysed by glycerophosphoryl diester phosphodiesterase: glpQ.
* CDP-diacylglycerol => Phosphatidylglycerophosphate. CDP-diacylglycerol + sn-Glycerol 3-phosphate <=> CMP + Phosphatidylglycerophosphate (R01801, EC 2.7.8.5). Catalysed by CDP-diacylglycerol---glycerol-3-phosphate 3-phosphatidyltransferase: pgsA1 (Cp3995_1289).
* Phosphatidylglycerol => Cardiolipin. 2 Phosphatidylglycerol <=> Cardiolipin + Glycerol (R07390, EC 2.7.8.-). Catalysed by cardiolipin synthase A/B: cls (Cp3995_1876).
